S-methyl-5-thio-alpha-D-ribose 1-phosphate degradation III in an organism or community that the file does not name
Subsystem of GCA_000828055.2 (dienerlab/2026_strain_course), a genome-scale metabolic model of an organism or community that the file does not name. It holds 6 reactions and 6 genes.

1. O-acetyl-L-homoserine:methanethiol 3-amino-3-carboxypropyltransferase, EC 2.5.1.49
   MTTL + O-Acetyl-L-homoserine => H+ + L-Methionine + Acetate  (cytosol)

2. O-acetyl-L-homoserine:hydrogen sulfide S-(3-amino-3-carboxypropyl)transferase, EC 2.5.1.49
   O-Acetyl-L-homoserine + H2S => Acetate + Homocysteine  (cytosol)

3. 5-Methylthio-5-deoxy-D-ribose-1-phosphate ketol-isomerase, EC 5.3.1.23
   methylthioribose-1-phosphate <=> methylthioribulose-1-phosphate  (cytosol)
   Genes: CP010523_2_3740

4. O3-acetyl-L-serine:thiosulfate 2-amino-2-carboxyethyltransferase (reducing, L-cysteine-forming), EC 2.5.1.47
   O-Acetyl-L-serine + H2S2O3 + trdrd => H+ + Acetate + L-Cysteine + Sulfite + trdox  (cytosol)
   Genes: CP010523_2_1343 or CP010523_2_1351 or CP010523_2_1711 or CP010523_2_716

5. S-methyl-5-thioribose-1-phosphate isomerase, EC 5.3.1.23
   5-Deoxyribose-1-phosphate <=> 5-deoxy-D-ribulose-1-phosphate-c0  (cytosol)
   Genes: CP010523_2_3740

6. 5-deoxyribulose-1-phosphate aldolase, EC 4.1.2.62
   5-deoxy-D-ribulose-1-phosphate-c0 <=> Acetaldehyde + Glycerone-phosphate  (cytosol)
   Genes: CP010523_2_943